179628.0 (lanl/friendlyNets): Pyruvate metabolism
Organism: Clostridium thermopalmarium
6 reactions and 7 genes.
The model file names no subsystems; reactions are grouped by the subsystem or pathway that their identifiers have in BiGG, VMH, KEGG or MetaCyc, so a group may be only a fragment of its pathway.

- 2 Cytochrome c3+ + D-Lactate ⇌ 2 Cytochrome c2+ + Pyruvate + 2 H+ in the cytosol. (R)-Lactate:ferricytochrome-c 2-oxidoreductase (EC 1.1.2.4), encoded by WP_061858462.1.
- ATP + Phosphate + Pyruvate → PPi + AMP + Phosphoenolpyruvate + 2 H+ in the cytosol. ATP:pyruvate,phosphate phosphotransferase (EC 2.7.9.1), encoded by WP_061858679.1.
- H2O + Acetylphosphate → Phosphate + Acetate + H+ in the cytosol. Acetyl phosphate phosphohydrolase (EC 3.6.1.7), encoded by WP_061857111.1.
- L-Malate + NADP → NADPH + CO2 + Pyruvate in the cytosol. (S)-Malate:NADP+ oxidoreductase(oxaloacetate-decarboxylating) (EC 1.1.1.40), encoded by WP_061857912.1.
- Acetyl-CoA + Formate → CoA + Pyruvate in the cytosol. Acetyl-CoA:formate C-acetyltransferase (EC 2.3.1.54), encoded by WP_061859072.1 or WP_061857660.1.
- (R)-S-Lactoylglutathione ⇌ GSH + 2-Oxopropanal in the cytosol. (R)-S-Lactoylglutathione methylglyoxal-lyase (isomerizing) (EC 4.4.1.5), encoded by WP_061858169.1.

Genes: WP_061858462.1, WP_061858679.1, WP_061857111.1, WP_061857912.1, WP_061859072.1, WP_061857660.1, WP_061858169.1